Pyrimidine synthesis in Bacillus infantis NRRL B-14911
Subsystem of AGORA 1.03 Bacillus infantis NRRL B-14911, a genome-scale metabolic model of Bacillus infantis NRRL B-14911. It holds 24 reactions and 17 genes.

reaction | equation | compartment | EC | gene rule | PMID
Carbamoyl-Phosphate Synthase (Glutamine-Hydrolysing) | 2 ATP + L-glutamine + Water + Bicarbonate -> 2 ADP + Carbamoyl phosphate + L-glutamate(1-) + 2 proton + hydrogenphosphate | cytosol | 6.3.5.5 | g.210869.CDS.4047 | -
aspartate carbamoyltransferase | L-aspartate(1-) + Carbamoyl phosphate -> N-Carbamoyl-L-aspartate + proton + hydrogenphosphate | cytosol | 2.1.3.2 | g.210869.CDS.902 | -
Dihydroorotase | (S)-dihydroorotate + Water <-> N-Carbamoyl-L-aspartate + proton | cytosol | 3.5.2.3 | g.210869.CDS.1228 or g.210869.CDS.3281 | -
CTP Synthase (Glutamine) | ATP + L-glutamine + Water + UTP -> ADP + CTP + L-glutamate(1-) + 2 proton + hydrogenphosphate | cytosol | 6.3.4.2 | g.210869.CDS.4047 or g.210869.CDS.4259 | -
dihydoorotic acid dehydrogenase (quinone8) | (S)-dihydroorotate + Ubiquinone-8 -> Orotate + Ubiquinol-8 | cytosol | - | g.210869.CDS.1878 and g.210869.CDS.1700 | -
Orotidine-5-phosphate pyrophosphate phosphoribosyltransferase | Orotate + 5-Phospho-alpha-D-ribose 1-diphosphate -> Orotidine 5-phosphate + Diphosphate | cytosol | - | g.210869.CDS.1319 or g.210869.CDS.503 | -
Orotidine-5-Phosphate Decarboxylase | proton + Orotidine 5-phosphate -> carbon dioxide + UMP | cytosol | 4.1.1.23 | g.210869.CDS.1107 | -
dihydroorotic acid (menaquinone-8) | (S)-dihydroorotate + Menaquinone 8 -> Menaquinol 8 + Orotate | cytosol | - | g.210869.CDS.1700 and g.210869.CDS.1878 | -
thymidine kinase GTPThymidine | GTP + Thymidine -> dTMP + GDP + proton | cytosol | - | - | -
Uridine Kinase (ATP:Uridine) | ATP + Uridine -> ADP + proton + UMP | cytosol | 2.7.1.213, 2.7.1.48 | g.210869.CDS.3382 or g.210869.CDS.4481 | -
cytidine kinase (dCTP:Cytidine) | Cytidine + dCTP -> CMP + dCDP + proton | cytosol | - | g.210869.CDS.3382 | -
cytidine kinase (dUTP:Cytidine) | Cytidine + dUTP -> CMP + dUDP + proton | cytosol | - | g.210869.CDS.3382 | -
cytidine kinase (dATP:Cytidine) | Cytidine + dATP -> CMP + dADP + proton | cytosol | - | g.210869.CDS.3382 | -
cytidine kinase (dGTP:Cytidine) | Cytidine + dGTP -> CMP + dGDP + proton | cytosol | - | g.210869.CDS.3382 | -
cytidine kinase (dTTP:Cytidine) | Cytidine + dTTP -> CMP + dTDP + proton | cytosol | - | g.210869.CDS.3382 | -
uridine kinase (GTP:Uridine) | GTP + Uridine -> GDP + proton + UMP | cytosol | 2.7.1.48 | g.210869.CDS.3382 or g.210869.CDS.4481 | -
Urik3 | ITP(3-) + Uridine -> proton + IDP(3-) + UMP | cytosol | 2.7.1.48 | g.210869.CDS.3382 or g.210869.CDS.4481 | -
uridine kinase (UTP:Uridine) | Uridine + UTP -> proton + UDP + UMP | cytosol | - | g.210869.CDS.3382 | -
uridine kinase (dCTP:Uridine) | dCTP + Uridine -> dCDP + proton + UMP | cytosol | - | g.210869.CDS.3382 | -
uridine kinase (dUTP:Uridine) | dUTP + Uridine -> dUDP + proton + UMP | cytosol | - | g.210869.CDS.3382 | -
uridine kinase (dATP:Uridine) | dATP + Uridine -> dADP + proton + UMP | cytosol | - | g.210869.CDS.3382 | -
uridine kinase (dGTP:Uridine) | dGTP + Uridine -> dGDP + proton + UMP | cytosol | - | g.210869.CDS.3382 | -
uridine kinase (dTTP:Uridine) | dTTP + Uridine -> dTDP + proton + UMP | cytosol | - | g.210869.CDS.3382 | -
yUMP synthetase | alpha-D-Ribose 5-phosphate + uracil <-> Water + Pseudouridine 5-phosphate | cytosol | - | (g.210869.CDS.2220 and g.210869.CDS.602) or (g.210869.CDS.3614 and g.210869.CDS.1629 and unknown genes and g.210869.CDS.4116 and unknown gene) | -

Genes: g.210869.CDS.902, g.210869.CDS.4047, g.210869.CDS.4259, g.210869.CDS.1878, g.210869.CDS.1700, g.210869.CDS.1228, g.210869.CDS.3281, g.210869.CDS.1107, g.210869.CDS.1319, g.210869.CDS.503, g.210869.CDS.3382, g.210869.CDS.4481, g.210869.CDS.2220, g.210869.CDS.602, g.210869.CDS.3614, g.210869.CDS.1629, g.210869.CDS.4116